FNED7-bin-3 (celawson87/reverseEcology): One carbon pool by folate
Organism: an organism or community that the file does not name
6 reactions and 4 genes.
The model file names no subsystems; reactions are grouped by the subsystem or pathway that their identifiers have in BiGG, VMH, KEGG or MetaCyc, so a group may be only a fragment of its pathway.

1. 5,10-methylenetetrahydrofolate:NADP+ oxidoreductase, EC 1.5.1.5
   NADP + 5-10-Methylenetetrahydrofolate ⇌ NADPH + 5-10-Methenyltetrahydrofolate  (cytosol)
   Genes: FNED7-bin-3_CDS_4231 and FNED7-bin-3_CDS_4231

2. 5,10-Methenyltetrahydrofolate 5-hydrolase(decyclizing), EC 3.5.4.9
   H2O + 5-10-Methenyltetrahydrofolate ⇌ H+ + 10-Formyltetrahydrofolate  (cytosol)
   Genes: FNED7-bin-3_CDS_4231 and FNED7-bin-3_CDS_4231

3. rxn03005, EC 2.1.2.2
   2 H+ + Tetrahydrofolate + N-Formyl-GAR ⇌ H2O + 5-10-Methenyltetrahydrofolate + GAR  (cytosol)
   Genes: FNED7-bin-3_CDS_4245

4. S Aminomethyldihydrolipoylprotein 6S tetrahydrofolate aminomethyltransferase ammonia forming, EC 2.1.2.10
   H2O + 5-10-Methenyltetrahydrofolate ⇌ H+ + 5-Formyltetrahydrofolate  (cytosol)
   Genes: FNED7-bin-3_CDS_4245

5. 5-Formyltetrahydrofolate:L-glutamate N-formiminotransferase, EC 2.1.2.5
   L-Glutamate + 5-Formyltetrahydrofolate ⇌ H+ + Tetrahydrofolate + N-Formyl-L-glutamate  (cytosol)
   Genes: FNED7-bin-3_CDS_4653

6. 5-Formyltetrahydrofolate cyclo-ligase (ADP-forming), EC 6.3.3.2
   ATP + 5-Formyltetrahydrofolate → ADP + Phosphate + 5-10-Methenyltetrahydrofolate  (cytosol)
   Genes: FNED7-bin-3_CDS_4091

Genes: FNED7-bin-3_CDS_4231, FNED7-bin-3_CDS_4653, FNED7-bin-3_CDS_4091, FNED7-bin-3_CDS_4245